One subsystem of Results_151012_glucose_0.25_iMM904_NADcorrected_1127_FTHFLm_YPD (tlawrence3/Tasmanian-Devil), a genome-scale metabolic model of Saccharomyces cerevisiae S288C: 7 reactions and 48 genes.
The model file names no subsystems; reactions are grouped by the subsystem or pathway that their identifiers have in BiGG, VMH, KEGG or MetaCyc, so a group may be only a fragment of its pathway.

reaction | equation | compartment | EC | gene rule | PMID
ATP synthase  mitochondrial | ADP [mitochondrion] + 3 H [cytosol] + Phosphate [mitochondrion] → ATP [mitochondrion] + H2O [mitochondrion] + 2 H [mitochondrion] | several | 3.6.3.14 | (ATP8 [Q0080] and ATP6 [Q0085] and OLI1 [Q0130] and ATP1 [YBL099W] and ATP3 [YBR039W] and ATP16 [YDL004W] and INH1 [YDL181W] and ATP5 [YDR298C] and ATP17 [YDR377W] and ATP2 [YJR121W] and ATP7 [YKL016C] and ATP14 [YLR295C] and ATP18 [YML081C-A] and ATP4 [YPL078C] and ATP15 [YPL271W]) or (ATP8 [Q0080] and ATP6 [Q0085] and OLI1 [Q0130] and ATP1 [YBL099W] and ATP3 [YBR039W] and ATP16 [YDL004W] and INH1 [YDL181W] and ATP5 [YDR298C] and TIM11 [YDR322C-A] and ATP17 [YDR377W] and ATP2 [YJR121W] and ATP7 [YKL016C] and ATP14 [YLR295C] and ATP18 [YML081C-A] and ATP19 [YOL077W-A] and ATP4 [YPL078C] and ATP15 [YPL271W] and ATP20 [YPR020W]) | -
Formate  dehydrogenase  cytosolicmitochondrial | Formate [cytosol] + H [cytosol] + Ubiquinone_6 [mitochondrion] → CO2 [cytosol] + Ubiquinol_6 [mitochondrion] | several | 1.2.2.1 | - | -
NADH dehydrogenase  mitochondrial | H + Nicotinamide adenine dinucleotide reduced + Ubiquinone_6 → NAD+ + Ubiquinol_6 | mitochondrion | 1.6.99.3 | NDI1 [YML120C] or ACP1 [YKL192C] | -
Inorganic diphosphatase | H2O + Diphosphate → H + 2 Phosphate | mitochondrion | 3.6.1.1 | PPA2 [YMR267W] | -
Thioredoxin reductase (NADPH) | H + Nicotinamide adenine dinucleotide phosphate reduced + Oxidized_thioredoxin → NADP+ + Reduced_thioredoxin | cytosol | 1.6.4.5, 1.8.1.9 | (TRR1 [YDR353W] and TRR1 [YDR353W]) or TRX1 [YLR043C] or (TRR1 [YDR353W] and TRX2 [YGR209C]) | -
Cytochrome c oxidase  mitochondrial | 4 Ferrocytochrome_c [mitochondrion] + 6 H [mitochondrion] + O2 [mitochondrion] → 4 Ferricytochrome_c [mitochondrion] + 2 H2O [mitochondrion] + 6 H [cytosol] | several | - | ((COX1 [Q0045] and COX2 [Q0250] and COX3 [Q0275] and COX9 [YDL067C] and COX4 [YGL187C] and COX13 [YGL191W] and COX6 [YHR051W] and COX12 [YLR038C] and COX8 [YLR395C] and COX7 [YMR256C] and COX5A [YNL052W]) and CYC7 [YEL039C]) or ((COX1 [Q0045] and COX2 [Q0250] and COX3 [Q0275] and COX9 [YDL067C] and COX4 [YGL187C] and COX13 [YGL191W] and COX6 [YHR051W] and COX12 [YLR038C] and COX8 [YLR395C] and COX7 [YMR256C] and COX5A [YNL052W]) and CYC1 [YJR048W]) or ((COX1 [Q0045] and COX2 [Q0250] and COX3 [Q0275] and COX9 [YDL067C] and COX4 [YGL187C] and COX13 [YGL191W] and COX6 [YHR051W] and COX5B [YIL111W] and COX12 [YLR038C] and COX8 [YLR395C] and COX7 [YMR256C]) and CYC1 [YJR048W]) or ((COX1 [Q0045] and COX2 [Q0250] and COX3 [Q0275] and COX9 [YDL067C] and COX4 [YGL187C] and COX13 [YGL191W] and COX6 [YHR051W] and COX5B [YIL111W] and COX12 [YLR038C] and COX8 [YLR395C] and COX7 [YMR256C]) and CYC7 [YEL039C]) | -
Ubiquinol 6 cytochrome c reductase | 2 Ferricytochrome_c [mitochondrion] + 1.5 H [mitochondrion] + Ubiquinol_6 [mitochondrion] → 2 Ferrocytochrome_c [mitochondrion] + 1.5 H [cytosol] + Ubiquinone_6 [mitochondrion] | several | - | ((COB [Q0105] and COR1 [YBL045C] and QCR7 [YDR529C] and RIP1 [YEL024W] and QCR6 [YFR033C] and QCR9 [YGR183C] and QCR10 [YHR001W-A] and QCR8 [YJL166W] and CYT1 [YOR065W] and QCR2 [YPR191W]) and CYC7 [YEL039C]) or ((COB [Q0105] and COR1 [YBL045C] and QCR7 [YDR529C] and RIP1 [YEL024W] and QCR6 [YFR033C] and QCR9 [YGR183C] and QCR10 [YHR001W-A] and QCR8 [YJL166W] and CYT1 [YOR065W] and QCR2 [YPR191W]) and CYC1 [YJR048W]) | -

Genes: ATP8, ATP6, OLI1, ATP1, ATP3, ATP16, INH1, ATP5, ATP17, ATP2, ATP7, ATP14, ATP18, ATP4, ATP15, TIM11, ATP19, ATP20, COX1, COX2, COX3, COX9, COX4, COX13, COX6, COX12, COX8, COX7, COX5A, CYC7, CYC1, COX5B, COB, COR1, QCR7, RIP1, QCR6, QCR9, QCR10, QCR8, CYT1, QCR2, NDI1, ACP1, PPA2, TRR1, TRX1, TRX2

Subsystem: Oxidative Phosphorylation